Pathway: Amino sugar and nucleotide sugar metabolism - Synechocystis sp. PCC 6803 GT-S
KEGG pathway syy00520
Organism: Synechocystis sp. PCC 6803 GT-S (Prokaryotes > Bacteria > Cyanobacteriota > Synechocystis)
Genes are placed on KEGG's reference pathway by orthology. The organism may not use every step.
Class: Metabolism > Glycan biosynthesis and metabolism

UDP-MurNAc biosynthesis, Fru-6P => UDP-MurNAc (module M00995, complete in this genome)
(1) D-Fructose 6-phosphate => D-Glucosamine 6-phosphate. L-Glutamine + D-Fructose 6-phosphate <=> L-Glutamate + D-Glucosamine 6-phosphate (R00768, EC 2.6.1.16). Catalysed by glutamine---fructose-6-phosphate transaminase (isomerizing): glmS (SYNGTS_0151).
(2) D-Glucosamine 6-phosphate <=> alpha-D-Glucosamine 1-phosphate. alpha-D-Glucosamine 1-phosphate <=> D-Glucosamine 6-phosphate (R02060, EC 5.4.2.10). Catalysed by phosphoglucosamine mutase: glmM (SYNGTS_1117).
(3) alpha-D-Glucosamine 1-phosphate => N-Acetyl-alpha-D-glucosamine 1-phosphate. Acetyl-CoA + alpha-D-Glucosamine 1-phosphate <=> CoA + N-Acetyl-alpha-D-glucosamine 1-phosphate (R05332, EC 2.3.1.157). Catalysed by bifunctional UDP-N-acetylglucosamine pyrophosphorylase / glucosamine-1-phosphate N-acetyltransferase: glmU (SYNGTS_2893).
(4) N-Acetyl-alpha-D-glucosamine 1-phosphate => UDP-N-acetyl-alpha-D-glucosamine. UTP + N-Acetyl-alpha-D-glucosamine 1-phosphate <=> Diphosphate + UDP-N-acetyl-alpha-D-glucosamine (R00416, EC 2.7.7.23). Catalysed by bifunctional UDP-N-acetylglucosamine pyrophosphorylase / glucosamine-1-phosphate N-acetyltransferase: glmU.
(5) UDP-N-acetyl-alpha-D-glucosamine => UDP-N-acetyl-3-(1-carboxyvinyl)-D-glucosamine. Phosphoenolpyruvate + UDP-N-acetyl-alpha-D-glucosamine <=> UDP-N-acetyl-3-(1-carboxyvinyl)-D-glucosamine + Orthophosphate (R00660, EC 2.5.1.7). Catalysed by UDP-N-acetylglucosamine 1-carboxyvinyltransferase: murZ (SYNGTS_2234).
(6) UDP-N-acetyl-3-(1-carboxyvinyl)-D-glucosamine => UDP-N-acetylmuramate. UDP-N-acetylmuramate + NAD+ <=> UDP-N-acetyl-3-(1-carboxyvinyl)-D-glucosamine + NADH + H+ (R03191, EC 1.3.1.98). Catalysed by UDP-N-acetylmuramate dehydrogenase: murB (SYNGTS_2931). Alternatively: UDP-N-acetylmuramate + NADP+ <=> UDP-N-acetyl-3-(1-carboxyvinyl)-D-glucosamine + NADPH + H+ (R03192, EC 1.3.1.98). Catalysed by UDP-N-acetylmuramate dehydrogenase: murB.

UDP-Glc biosynthesis, Glc => UDP-Glc (module M00549, complete in this genome)
(1) alpha-D-Glucose => alpha-D-Glucose 6-phosphate. ATP + alpha-D-Glucose <=> ADP + alpha-D-Glucose 6-phosphate (R01786, EC 2.7.1.2). Catalysed by glucokinase: glk (SYNGTS_2649); glucokinase: xylR (SYNGTS_2068).
(2) alpha-D-Glucose 6-phosphate <=> D-Glucose 1-phosphate. D-Glucose 1-phosphate <=> alpha-D-Glucose 6-phosphate (R00959, EC 5.4.2.2). Catalysed by phosphoglucomutase: pgm (SYNGTS_3053).
(3) D-Glucose 1-phosphate <=> UDP-glucose. UTP + D-Glucose 1-phosphate <=> Diphosphate + UDP-glucose (R00289, EC 2.7.7.9). Catalysed by UTP---glucose-1-phosphate uridylyltransferase: sll1558 (SYNGTS_1804).

GDP-D-Rha4N biosynthesis, Fru-6P => GDP-D-Rha4N (module M01006, complete in this genome)
(1) D-Fructose 6-phosphate <=> D-Mannose 6-phosphate. D-Mannose 6-phosphate <=> D-Fructose 6-phosphate (R00772, EC 5.3.1.8). Catalysed by mannose-6-phosphate isomerase: manA (SYNGTS_0834), rfbM (SYNGTS_2360).
(2) D-Mannose 6-phosphate <=> D-Mannose 1-phosphate (R01818, EC 5.4.2.8). Catalysed by mannose-1-phosphate guanylyltransferase / phosphomannomutase: sll1496 (SYNGTS_2993).
(3) D-Mannose 1-phosphate <=> GDP-mannose. GTP + D-Mannose 1-phosphate <=> Diphosphate + GDP-mannose (R00885, EC 2.7.7.13). Catalysed by mannose-1-phosphate guanylyltransferase: rfbM (SYNGTS_1686); mannose-1-phosphate guanylyltransferase / phosphomannomutase: sll1496.
(4) GDP-mannose => GDP-4-dehydro-6-deoxy-D-mannose. GDP-mannose <=> GDP-4-dehydro-6-deoxy-D-mannose + H2O (R00888, EC 4.2.1.47). Catalysed by GDPmannose 4,6-dehydratase: rfbD (SYNGTS_0007), yefA (SYNGTS_0348).
(5) GDP-4-dehydro-6-deoxy-D-mannose => GDP-4-amino-4,6-dideoxy-alpha-D-mannose. GDP-4-amino-4,6-dideoxy-alpha-D-mannose + 2-Oxoglutarate <=> GDP-4-dehydro-6-deoxy-D-mannose + L-Glutamate (R10460, EC 2.6.1.102). Catalysed by perosamine synthetase: spsC (SYNGTS_1475).

UDP-Xyl/L-Ara biosynthesis, UDP-Glc => UDP-Xyl => UDP-L-Ala (module M00997, partly present)
(1) UDP-glucose => UDP-glucuronate. UDP-glucose + H2O + 2 NAD+ <=> UDP-glucuronate + 2 NADH + 2 H+ (R00286, EC 1.1.1.22). Catalysed by UDPglucose 6-dehydrogenase: slr1299 (SYNGTS_0273).
(2) UDP-glucuronate => UDP-D-xylose. UDP-glucuronate <=> UDP-D-xylose + CO2 (R01384, EC 4.1.1.35). Catalysed by UDP-glucuronate decarboxylase: rfbB (SYNGTS_1536).
(3) UDP-D-xylose <=> UDP-L-arabinose. Reaction R01473. No gene is listed for this step.

Further reactions
- 1,6-Anhydro-N-acetyl-beta-muramate => N-Acetylmuramic acid 6-phosphate. ATP + 1,6-Anhydro-N-acetyl-beta-muramate + H2O <=> ADP + N-Acetylmuramic acid 6-phosphate (R12755, EC 2.7.1.170). Catalysed by anhydro-N-acetylmuramic acid kinase: anmK (SYNGTS_3119).
- UDP-glucose <=> UDP-alpha-D-galactose (R00291, EC 5.1.3.2). Catalysed by UDP-glucose 4-epimerase: galE (SYNGTS_0343), galE (SYNGTS_1375).
- UDP-N-acetyl-alpha-D-glucosamine <=> UDP-N-acetyl-D-mannosamine (R00420, EC 5.1.3.14). Catalysed by UDP-N-acetylglucosamine 2-epimerase (non-hydrolysing): slr0624 (SYNGTS_2664).
- N-Acetyl-D-glucosamine <=> N-Acetyl-D-mannosamine (R01207, EC 5.1.3.8). Catalysed by N-acylglucosamine 2-epimerase: slr1975 (SYNGTS_1635).
- N-Acetylmuramic acid 6-phosphate <=> N-Acetyl-D-glucosamine 6-phosphate. (R)-Lactate + N-Acetyl-D-glucosamine 6-phosphate <=> N-Acetylmuramic acid 6-phosphate + H2O (R08555, EC 4.2.1.126). Catalysed by N-acetylmuramic acid 6-phosphate etherase: murQ (SYNGTS_1051).
- alpha-D-Glucose 6-phosphate <=> beta-D-Fructose 6-phosphate (R02740, EC 5.3.1.9). Catalysed by glucose-6-phosphate isomerase: pgi (SYNGTS_1593).
- alpha-D-Glucose 6-phosphate <=> D-Fructose 6-phosphate (R13199, EC 5.3.1.9). Catalysed by glucose-6-phosphate isomerase: pgi.
- D-Glucose 1-phosphate <=> ADP-glucose. ATP + D-Glucose 1-phosphate <=> Diphosphate + ADP-glucose (R00948, EC 2.7.7.27). Catalysed by glucose-1-phosphate adenylyltransferase: agp (SYNGTS_3116).
- D-Glucose 1-phosphate <=> CDP-glucose. CTP + D-Glucose 1-phosphate <=> Diphosphate + CDP-glucose (R00956, EC 2.7.7.33). Catalysed by glucose-1-phosphate cytidylyltransferase: rfbF (SYNGTS_0325).
- D-Glucose 1-phosphate => dTDP-glucose. dTTP + D-Glucose 1-phosphate <=> Diphosphate + dTDP-glucose (R02328, EC 2.7.7.24). Catalysed by glucose-1-phosphate thymidylyltransferase: rfbA (SYNGTS_2253).
- UDP-glucose => UDP-6-sulfoquinovose. UDP-glucose + Sulfite <=> UDP-6-sulfoquinovose + H2O (R05775, EC 3.13.1.1). Catalysed by UDP-sulfoquinovose synthase: sqdB (SYNGTS_0579).
- D-Fructose => D-Fructose 6-phosphate. ATP + D-Fructose <=> ADP + D-Fructose 6-phosphate (R00760, EC 2.7.1.4). Catalysed by fructokinase: cscK (SYNGTS_0987).

Compounds on the reference map, across all species
UDP-glucose; D-Glucose; UDP-N-acetyl-alpha-D-glucosamine; UDP-alpha-D-galactose; D-Fructose 6-phosphate; D-Fructose; GDP-mannose; D-Glucose 1-phosphate; N-Acetyl-D-glucosamine; D-Mannose; UDP-glucuronate; D-Xylose; UDP-D-xylose; D-Glucuronate; UDP-N-acetyl-D-galactosamine; D-Arabinose; L-Arabinose; alpha-D-Glucose; D-Mannose 6-phosphate; GDP-L-fucose; D-Glucosamine; D-Galacturonate; D-Glucosamine 6-phosphate; N-Acetyl-D-glucosamine 6-phosphate; GDP-glucose; alpha-D-Galactose 1-phosphate; Chitin; ADP-glucose; CDP-glucose; UDP-D-galacturonate; D-Mannose 1-phosphate; N-Acetyl-D-mannosamine; alpha-D-Glucose 6-phosphate; Pectin; Chitosan; dTDP-glucose; UDP-L-arabinose; GDP-D-mannuronate; alpha-D-Galactose; L-Fucose; UDP-N-acetylmuramate; N-Acetyl-D-galactosamine; UDP-N-acetyl-D-mannosamine; UDP-apiose; Chitobiose; D-Galactosamine; GDP-L-galactose; 1,4-beta-D-Xylan; Arabinan; N-Acetylmuramate; L-Fucose 1-phosphate; UDP-alpha-D-galactofuranose; alpha-D-Xylose 1-phosphate; beta-L-Arabinose 1-phosphate; 1-Phospho-alpha-D-galacturonate; N-Acetyl-D-mannosamine 6-phosphate; N-Acetyl-alpha-D-glucosamine 1-phosphate; UDP-N-acetyl-3-(1-carboxyvinyl)-D-glucosamine; D-Glucuronate 1-phosphate; D-Glucosaminide; alpha-D-Glucosamine 1-phosphate; N-Acetyl-D-galactosamine 6-phosphate; D-Galactosamine 6-phosphate; UDP-6-sulfoquinovose; GDP-L-gulose; alpha-D-Arabinopyranose 1-phosphate; N-Acetylmuramic acid 6-phosphate; GDP-D-arabinopyranose; N-Acetyl-alpha-D-galactosamine 1-phosphate; UDP-L-arabinofuranose; 1,6-Anhydro-N-acetyl-beta-muramate; N-Acetylmuramic acid alpha-1-phosphate; alpha-D-Galactosamine 1-phosphate

Modules complete in this genome
- UDP-Glc biosynthesis, Glc => UDP-Glc (M00549)
- UDP-GlcNAc biosynthesis, prokaryotes, Fru-6P => UDP-GlcNAc (M00909)
- UDP-MurNAc biosynthesis, Fru-6P => UDP-MurNAc (M00995)
- GDP-D-Rha4N biosynthesis, Fru-6P => GDP-D-Rha4N (M01006)
- GDP-Man biosynthesis, Fru-6P => GDP-Man (M01000)

Related pathways
- Glycolysis / Gluconeogenesis; Pentose and glucuronate interconversions; Fructose and mannose metabolism; Galactose metabolism; Ascorbate and aldarate metabolism; Starch and sucrose metabolism; Streptomycin biosynthesis; Polyketide sugar unit biosynthesis; Acarbose and validamycin biosynthesis; Lipopolysaccharide biosynthesis; Biosynthesis of various nucleotide sugars; Peptidoglycan biosynthesis
